Lactobacillus sp. UMNPBX18 (Tjmoutinho/Lactobacillus): Histidine metabolism
Organism: Lactobacillus sp. UMNPBX18
5 reactions and 5 genes.
The model file names no subsystems; reactions are grouped by the subsystem or pathway that their identifiers have in BiGG, VMH, KEGG or MetaCyc, so a group may be only a fragment of its pathway.

- H2O + Anserine ⇌ beta-Alanine + 1-Methylhistidine in the cytosol. beta-Alanyl-N(pai)-methyl-L-histidine hydrolase (EC 3.4.13.20, 3.4.13.5), encoded by 2042029_._3_._peg_._612.
- H2O + N-Formyl-L-aspartate ⇌ L-Aspartate + Formate in the cytosol. N-Formyl-L-aspartate amidohydrolase (EC 3.5.1.15, 3.5.1.8), encoded by 2042029_._3_._peg_._1504.
- L-Glutamate + Formamide → H2O + N-Formimino-L-glutamate in the cytosol. N-Formimino-L-glutamate formiminohydrolase (EC 3.5.3.8), encoded by 2042029_._3_._peg_._1238.
- L-Glutamate + 5-Formiminotetrahydrofolate ⇌ Tetrahydrofolate + N-Formimino-L-glutamate in the cytosol. 5-Formiminotetrahydrofolate:L-glutamate N-formiminotransferase (EC 2.1.2.5), encoded by 2042029_._3_._peg_._748.
- D-erythro-imidazol-glycerol-phosphate → H2O + imidazole acetol-phosphate in the cytosol. D-erythro-1-(Imidazol-4-yl)glycerol 3-phosphate hydro-lyase (EC 4.2.1.19), encoded by 2042029_._3_._peg_._1698.

Genes: 2042029_._3_._peg_._612, 2042029_._3_._peg_._1504, 2042029_._3_._peg_._1238, 2042029_._3_._peg_._1698, 2042029_._3_._peg_._748